Glycerophospholipid metabolism in Campylobacter jejuni jejuni NCTC 11168 (part 1 of 2)
Subsystem of AGORA2 Campylobacter jejuni jejuni NCTC 11168, a genome-scale metabolic model of Campylobacter jejuni jejuni NCTC 11168, version 2.01. It holds 169 reactions and 12 genes.

1. S-adenosylhomocysteine nucleosidase (AHCYSNS), EC 3.2.2.9
   S-Adenosyl-L-homocysteine + Water -> Adenine + S-Ribosyl-L-homocysteine  (cytosol)

2. 14-methyl-hexa-decanoyl-ACP[acyl-carrier-protein] transferase (AIHPDCOATA), EC 2.3.1.180
   14-methyl-hexa-decanoyl-ACP + Coenzyme A <-> acyl carrier protein + fa12coa,Anteiso-C17:0 CoA Anteisoheptadecanoyl-CoA  (cytosol)
   Genes: 192222.29.peg.111

3. 2-methylbutanoyl-CoA[acyl-carrier-protein] transferase (2MBCOATA), EC 2.3.1.180
   2-methylbutanoyl-CoA(4-) + acyl carrier protein <-> 2-methylbutanoyl-ACP,2-methylbutyryl-ACP + Coenzyme A  (cytosol)
   Genes: 192222.29.peg.111

4. 12-methyl-tetra-decanoyl-ACP[acyl-carrier-protein] transferase (AIPDCOATA), EC 2.3.1.180
   12-methyl-tetra-decanoyl-ACP + Coenzyme A <-> acyl carrier protein + fa4coa,Anteiso-C15:0 CoA Anteisopentadecanoyl-CoA  (cytosol)
   Genes: 192222.29.peg.111

5. 2-methylpropionyl-CoA[acyl-carrier-protein] transferase (IBCOATA), EC 2.3.1.180
   acyl carrier protein + isobutyryl-CoA(4-) <-> 2-methylpropionyl-ACP,isobutyryl-ACP + Coenzyme A  (cytosol)
   Genes: 192222.29.peg.111

6. 14-methyl-pentadecanoyl-ACP[acyl-carrier-protein] transferase (IHDCOATA), EC 2.3.1.180
   14-methyl-pentadecanoyl-ACP + Coenzyme A <-> acyl carrier protein + fa6coa,Iso-C16:0 CoA Isohexadecanoyl-CoA  (cytosol)
   Genes: 192222.29.peg.111

7. 15-methyl-hexa-decanoyl-ACP[acyl-carrier-protein] transferase (IHPDCOATA), EC 2.3.1.180
   15-methyl-hexa-decanoyl-ACP + Coenzyme A <-> acyl carrier protein + fa11coa, Iso-C17:0 CoA Isoheptadecanoyl-CoA  (cytosol)
   Genes: 192222.29.peg.111

8. 13-methyl-tetra-decanoyl-ACP[acyl-carrier-protein] transferase (IPDCOATA), EC 2.3.1.180
   13-methyl-tetra-decanoyl-ACP + Coenzyme A <-> acyl carrier protein + fa3coa,Iso-C15:0 CoA Isopentadecanoyl-CoA  (cytosol)
   Genes: 192222.29.peg.111

9. 12-methyl-tridecanoyl-ACP[acyl-carrier-protein] transferase (ITDCOATA), EC 2.3.1.180
   12-methyl-tridecanoyl-ACP + Coenzyme A <-> acyl carrier protein + fa1coa,Iso-C14:0 CoA Isotetradecanoyl-CoA  (cytosol)
   Genes: 192222.29.peg.111

10. 3-methylbutanoyl-CoA[acyl-carrier-protein] transferase (IVCOATA), EC 2.3.1.180
   acyl carrier protein + Isovaleryl-CoA <-> 3-methylbutanoyl-ACP,isovaleryl-ACP + Coenzyme A  (cytosol)
   Genes: 192222.29.peg.111

11. hexadecanoyl-ACP[acyl-carrier-protein] transferase (PMTCOATA), EC 2.3.1.180
   Coenzyme A + Palmitoyl-ACP (n-C16:0ACP) <-> acyl carrier protein + Palmitoyl-CoA (n-C16:0CoA)  (cytosol)
   Genes: 192222.29.peg.111

12. stearyl-ACP[acyl-carrier-protein] transferase (STCOATA), EC 2.3.1.180
   Coenzyme A + Octadecanoyl-ACP (n-C18:0ACP) <-> acyl carrier protein + Stearoyl-CoA (n-C18:0CoA)  (cytosol)
   Genes: 192222.29.peg.111

13. tetradecanoyl-ACP[acyl-carrier-protein] transferase (TDCOATA), EC 2.3.1.180
   Coenzyme A + Myristoyl-ACP (n-C14:0ACP) <-> acyl carrier protein + Tetradecanoyl-CoA (n-C14:0CoA)  (cytosol)
   Genes: 192222.29.peg.111

14. myristoyl-1-acylglycerol-3-phosphate O-acyltransferase (ACOAAGPAT140), EC 2.3.1.51
   1-tetradecanoyl-sn-glycerol 3-phosphate + Tetradecanoyl-CoA (n-C14:0CoA) -> Coenzyme A + 1,2-ditetradecanoyl-sn-glycerol 3-phosphate  (cytosol)
   Genes: 192222.29.peg.504

15. CDP-diacylglycerol synthetase (n-C14:0) (DASYN140), EC 2.7.7.41
   CTP + proton + 1,2-ditetradecanoyl-sn-glycerol 3-phosphate -> CDP-1,2-ditetradecanoylglycerol + Diphosphate  (cytosol)
   Genes: 192222.29.peg.1318

16. Phosphatidylglycerol synthase (n-C14:0) (PGSA140), EC 2.7.8.5
   CDP-1,2-ditetradecanoylglycerol + Glycerol 3-phosphate -> CMP + proton + Phosphatidylglycerophosphate (ditetradecanoyl, n-C14:0)  (cytosol)
   Genes: 192222.29.peg.1040

17. phosphatidylglycerol phosphate phosphatase (n-C14:0) (PGPP140), EC 3.1.3.27
   Water + Phosphatidylglycerophosphate (ditetradecanoyl, n-C14:0) -> Phosphatidylglycerol (ditetradecanoyl, n-C14:0) + hydrogenphosphate  (cytosol)
   Genes: 192222.29.peg.1576

18. Phospholipase A1 (phosphatidylglycerol, n-C14:0) (PLIPA1G140), EC 3.1.1.32
   Water + Phosphatidylglycerol (ditetradecanoyl, n-C14:0) -> 2-Acyl-sn-glycero-3-phosphoglycerol (n-C14:0) + proton + tetradecanoate (n-C14:0)  (cytosol)
   Genes: 192222.29.peg.1322

19. Phospholipase A2 (phosphatidylglycerol, n-C14:0) (PLIPA2G140), EC 3.1.1.4
   Water + Phosphatidylglycerol (ditetradecanoyl, n-C14:0) -> 1-Acyl-sn-glycero-3-phosphoglycerol (n-C14:0) + proton + tetradecanoate (n-C14:0)  (cytosol)
   Genes: 192222.29.peg.1322

20. Phosphatidylserine syntase (n-C14:0) (PSSA140), EC 2.7.8.8
   CDP-1,2-ditetradecanoylglycerol + L-serine -> CMP + proton + phosphatidylserine (ditetradecanoyl, n-C14:0)  (cytosol)
   Genes: 192222.29.peg.1087

21. Phosphatidylserine decarboxylase (n-C14:0) (PSD140), EC 4.1.1.65
   proton + phosphatidylserine (ditetradecanoyl, n-C14:0) -> Carbon dioxide + phosphatidylethanolamine (ditetradecanoyl, n-C14:0)  (cytosol)
   Genes: 192222.29.peg.828

22. Phospholipase A1 (phosphatidylethanolamine, n-C14:0) (PLIPA1E140), EC 3.1.1.32
   Water + phosphatidylethanolamine (ditetradecanoyl, n-C14:0) -> 2-Acyl-sn-glycero-3-phosphoethanolamine (n-C14:0) + proton + tetradecanoate (n-C14:0)  (cytosol)
   Genes: 192222.29.peg.1322

23. Phospholipase A2 (phosphatidylethanolamine, n-C14:0) (PLIPA2E140), EC 3.1.1.4
   Water + phosphatidylethanolamine (ditetradecanoyl, n-C14:0) -> 1-Acyl-sn-glycero-3-phosphoethanolamine (n-C14:0) + proton + tetradecanoate (n-C14:0)  (cytosol)
   Genes: 192222.29.peg.1322

24. Phospholipase A1 (phosphatidate, n-C14:0) (PLIPA1A140), EC 3.1.1.32
   Water + 1,2-ditetradecanoyl-sn-glycerol 3-phosphate -> 2-tetradecanoyl-sn-glycerol 3-phosphate + tetradecanoate (n-C14:0)  (cytosol)
   Genes: 192222.29.peg.1322

25. Phospholipase A2 (phosphatidate, n-C14:0) (PLIPA2A140), EC 3.1.1.4
   Water + 1,2-ditetradecanoyl-sn-glycerol 3-phosphate -> 1-tetradecanoyl-sn-glycerol 3-phosphate + proton + tetradecanoate (n-C14:0)  (cytosol)
   Genes: 192222.29.peg.1322

26. 1-tetradecanoyl-sn-glycerol 3-phosphate O-acyltransferase (n-C14:0) (AGPAT140), EC 2.3.1.51
   1-tetradecanoyl-sn-glycerol 3-phosphate + Myristoyl-ACP (n-C14:0ACP) -> acyl carrier protein + 1,2-ditetradecanoyl-sn-glycerol 3-phosphate  (cytosol)
   Genes: 192222.29.peg.504

27. stearoyl-1-acylglycerol-3-phosphate O-acyltransferase (ACOAAGPAT180), EC 2.3.1.51
   1-octadecanoyl-sn-glycerol 3-phosphate + Stearoyl-CoA (n-C18:0CoA) -> Coenzyme A + 1,2-dioctadecanoyl-sn-glycerol 3-phosphate  (cytosol)
   Genes: 192222.29.peg.504

28. CDP-diacylglycerol synthetase (n-C18:0) (DASYN180), EC 2.7.7.41
   CTP + proton + 1,2-dioctadecanoyl-sn-glycerol 3-phosphate -> CDP-1,2-dioctadecanoylglycerol + Diphosphate  (cytosol)
   Genes: 192222.29.peg.1318

29. Phosphatidylglycerol synthase (n-C18:0) (PGSA180), EC 2.7.8.5
   CDP-1,2-dioctadecanoylglycerol + Glycerol 3-phosphate -> CMP + proton + Phosphatidylglycerophosphate (dioctadecanoyl, n-C18:0)  (cytosol)
   Genes: 192222.29.peg.1040

30. phosphatidylglycerol phosphate phosphatase (n-C18:0) (PGPP180), EC 3.1.3.27
   Water + Phosphatidylglycerophosphate (dioctadecanoyl, n-C18:0) -> Phosphatidylglycerol (dioctadecanoyl, n-C18:0) + hydrogenphosphate  (cytosol)
   Genes: 192222.29.peg.1576

31. stearoyl-cardiolipin synthase (CLPNS180), EC 2.7.8.-
   2 Phosphatidylglycerol (dioctadecanoyl, n-C18:0) <-> cardiolipin (tetraoctadecanoyl, n-C18:0) + Glycerol  (cytosol)

32. anteisoheptadecanoyl-cardiolipin synthase (CLPNSAI17), EC 2.7.8.-
   2 Phosphatidylglycerol (14-methyl-hexadecanoyl, anteiso-C17) <-> cardiolipin (14-methyl-hexadecanoyl, anteiso-C17) + Glycerol  (cytosol)

33. isoheptadecanoyl-cardiolipin synthase (CLPNSI17), EC 2.7.8.-
   2 Phosphatidylglycerol (15-methyl-hexadecanoyl, iso-C17) <-> cardiolipin (15-methyl-hexadecanoyl, iso-C17) + Glycerol  (cytosol)

34. Glycerol Kinase (GLYK), EC 2.7.1.30
   ATP + Glycerol -> ADP + Glycerol 3-phosphate + proton  (cytosol)

35. glycerol-3-phosphate acyltransferase (C12:0) (G3PAT120), EC 2.3.1.15
   Dodecanoyl-ACP (n-C12:0ACP) + Glycerol 3-phosphate -> 1-acyl-sn-glycerol 3-phosphate(2-) + acyl carrier protein  (cytosol)
   Genes: 192222.29.peg.346 and 192222.29.peg.318

36. 1-tetradecanoyl-sn-glycerol 3-phosphate O-acyltransferase (n-C12:0) (AGPAT120), EC 2.3.1.51
   1-acyl-sn-glycerol 3-phosphate(2-) + Dodecanoyl-ACP (n-C12:0ACP) -> acyl carrier protein + 1,2-didodecanoyl-sn-glycerol 3-phosphate  (cytosol)
   Genes: 192222.29.peg.504

37. CDP-diacylglycerol synthetase (n-C12:0) (DASYN120), EC 2.7.7.41
   CTP + proton + 1,2-didodecanoyl-sn-glycerol 3-phosphate -> CDP-1,2-didodecanoylglycerol + Diphosphate  (cytosol)
   Genes: 192222.29.peg.1318

38. Phosphatidylglycerol synthase (n-C12:0) (PGSA120), EC 2.7.8.5
   CDP-1,2-didodecanoylglycerol + Glycerol 3-phosphate -> CMP + proton + Phosphatidylglycerophosphate (didodecanoyl, n-C12:0)  (cytosol)
   Genes: 192222.29.peg.1040

39. phosphatidylglycerol phosphate phosphatase (n-C14:0) (PGPP120), EC 3.1.3.27
   Water + Phosphatidylglycerophosphate (didodecanoyl, n-C12:0) -> Phosphatidylglycerol (didodecanoyl, n-C12:0) + hydrogenphosphate  (cytosol)
   Genes: 192222.29.peg.1576

40. Phospholipase A1 (phosphatidylglycerol, n-C12:0) (PLIPA1G120), EC 3.1.1.32
   Water + Phosphatidylglycerol (didodecanoyl, n-C12:0) -> 2-Acyl-sn-glycero-3-phosphoglycerol (n-C12:0) + laurate + proton  (cytosol)
   Genes: 192222.29.peg.1322

41. Phospholipase A2 (phosphatidylglycerol, n-C12:0) (PLIPA2G120), EC 3.1.1.4
   Water + Phosphatidylglycerol (didodecanoyl, n-C12:0) -> 1-Acyl-sn-glycero-3-phosphoglycerol (n-C12:0) + laurate + proton  (cytosol)
   Genes: 192222.29.peg.1322

42. Phosphatidylserine syntase (n-C12:0) (PSSA120), EC 2.7.8.8
   CDP-1,2-didodecanoylglycerol + L-serine -> CMP + proton + phosphatidylserine (didodecanoyl, n-C12:0)  (cytosol)
   Genes: 192222.29.peg.1087

43. Phosphatidylserine decarboxylase (n-C12:0) (PSD120), EC 4.1.1.65
   proton + phosphatidylserine (didodecanoyl, n-C12:0) -> Carbon dioxide + phosphatidylethanolamine (didodecanoyl, n-C12:0)  (cytosol)
   Genes: 192222.29.peg.828

44. Phospholipase A1 (phosphatidylethanolamine, n-C12:0) (PLIPA1E120), EC 3.1.1.32
   Water + phosphatidylethanolamine (didodecanoyl, n-C12:0) -> 2-Acyl-sn-glycero-3-phosphoethanolamine (n-C12:0) + laurate + proton  (cytosol)
   Genes: 192222.29.peg.1322

45. Phospholipase A2 (phosphatidylethanolamine, n-C12:0) (PLIPA2E120), EC 3.1.1.4
   Water + phosphatidylethanolamine (didodecanoyl, n-C12:0) -> 1-Acyl-sn-glycero-3-phosphoethanolamine (n-C12:0) + laurate + proton  (cytosol)
   Genes: 192222.29.peg.1322

46. Phospholipase A1 (phosphatidate, n-C12:0) (PLIPA1A120), EC 3.1.1.32
   Water + 1,2-didodecanoyl-sn-glycerol 3-phosphate -> 2-dodecanoyl-sn-glycerol 3-phosphate + laurate  (cytosol)
   Genes: 192222.29.peg.1322

47. Phospholipase A2 (phosphatidate, n-C12:0) (PLIPA2A120), EC 3.1.1.4
   Water + 1,2-didodecanoyl-sn-glycerol 3-phosphate -> 1-acyl-sn-glycerol 3-phosphate(2-) + laurate + proton  (cytosol)
   Genes: 192222.29.peg.1322

48. glycerol-3-phosphate acyltransferase (C14:0) (G3PAT140), EC 2.3.1.15
   Glycerol 3-phosphate + Myristoyl-ACP (n-C14:0ACP) -> 1-tetradecanoyl-sn-glycerol 3-phosphate + acyl carrier protein  (cytosol)
   Genes: 192222.29.peg.346 and 192222.29.peg.318

49. glycerol-3-phosphate acyltransferase (C14:1) (G3PAT141), EC 2.3.1.15
   Glycerol 3-phosphate + cis-tetradec-7-enoyl-[acyl-carrier protein] (n-C14:1) -> 1-tetradec-7-enoyl-sn-glycerol 3-phosphate + acyl carrier protein  (cytosol)
   Genes: 192222.29.peg.346 and 192222.29.peg.318

50. 1-tetradec-7-enoyl-sn-glycerol 3-phosphate O-acyltransferase (n-C14:1) (AGPAT141), EC 2.3.1.51
   1-tetradec-7-enoyl-sn-glycerol 3-phosphate + cis-tetradec-7-enoyl-[acyl-carrier protein] (n-C14:1) -> acyl carrier protein + 1,2-ditetradec-7-enoyl-sn-glycerol 3-phosphate  (cytosol)
   Genes: 192222.29.peg.504

51. CDP-diacylglycerol synthetase (n-C14:1) (DASYN141), EC 2.7.7.41
   CTP + proton + 1,2-ditetradec-7-enoyl-sn-glycerol 3-phosphate -> CDP-1,2-ditetradec-7-enoylglycerol + Diphosphate  (cytosol)
   Genes: 192222.29.peg.1318

52. Phosphatidylglycerol synthase (n-C14:1) (PGSA141), EC 2.7.8.5
   CDP-1,2-ditetradec-7-enoylglycerol + Glycerol 3-phosphate -> CMP + proton + Phosphatidylglycerophosphate (ditetradec-7-enoyl, n-C14:1)  (cytosol)
   Genes: 192222.29.peg.1040

53. phosphatidylglycerol phosphate phosphatase (n-C14:1) (PGPP141), EC 3.1.3.27
   Water + Phosphatidylglycerophosphate (ditetradec-7-enoyl, n-C14:1) -> Phosphatidylglycerol (ditetradec-7-enoyl, n-C14:1) + hydrogenphosphate  (cytosol)
   Genes: 192222.29.peg.1576

54. Phospholipase A1 (phosphatidylglycerol, n-C14:1) (PLIPA1G141), EC 3.1.1.32
   Water + Phosphatidylglycerol (ditetradec-7-enoyl, n-C14:1) -> 2-Acyl-sn-glycero-3-phosphoglycerol (n-C14:1) + proton + tetradecenoate (n-C14:1)  (cytosol)
   Genes: 192222.29.peg.1322

55. Phospholipase A2 (phosphatidylglycerol, n-C14:1) (PLIPA2G141), EC 3.1.1.4
   Water + Phosphatidylglycerol (ditetradec-7-enoyl, n-C14:1) -> 1-Acyl-sn-glycero-3-phosphoglycerol (n-C14:1) + proton + tetradecenoate (n-C14:1)  (cytosol)
   Genes: 192222.29.peg.1322

56. Phosphatidylserine syntase (n-C14:1) (PSSA141), EC 2.7.8.8
   CDP-1,2-ditetradec-7-enoylglycerol + L-serine -> CMP + proton + phosphatidylserine (ditetradec-7-enoyl, n-C14:1)  (cytosol)
   Genes: 192222.29.peg.1087

57. Phosphatidylserine decarboxylase (n-C14:1) (PSD141), EC 4.1.1.65
   proton + phosphatidylserine (ditetradec-7-enoyl, n-C14:1) -> Carbon dioxide + phosphatidylethanolamine (ditetradec-7-enoyl, n-C14:1)  (cytosol)
   Genes: 192222.29.peg.828

58. Phospholipase A1 (phosphatidylethanolamine, n-C14:1) (PLIPA1E141), EC 3.1.1.32
   Water + phosphatidylethanolamine (ditetradec-7-enoyl, n-C14:1) -> 2-Acyl-sn-glycero-3-phosphoethanolamine (n-C14:1) + proton + tetradecenoate (n-C14:1)  (cytosol)
   Genes: 192222.29.peg.1322

59. Phospholipase A2 (phosphatidylethanolamine, n-C14:1) (PLIPA2E141), EC 3.1.1.4
   Water + phosphatidylethanolamine (ditetradec-7-enoyl, n-C14:1) -> 1-Acyl-sn-glycero-3-phosphoethanolamine (n-C14:1) + proton + tetradecenoate (n-C14:1)  (cytosol)
   Genes: 192222.29.peg.1322

60. Phospholipase A1 (phosphatidate, n-C14:1) (PLIPA1A141), EC 3.1.1.32
   Water + 1,2-ditetradec-7-enoyl-sn-glycerol 3-phosphate -> 2-tetradec-7-enoyl-sn-glycerol 3-phosphate + tetradecenoate (n-C14:1)  (cytosol)
   Genes: 192222.29.peg.1322

61. Phospholipase A2 (phosphatidate, n-C14:1) (PLIPA2A141), EC 3.1.1.4
   Water + 1,2-ditetradec-7-enoyl-sn-glycerol 3-phosphate -> 1-tetradec-7-enoyl-sn-glycerol 3-phosphate + proton + tetradecenoate (n-C14:1)  (cytosol)
   Genes: 192222.29.peg.1322

62. glycerol-3-phosphate acyltransferase (C16:0) (G3PAT160), EC 2.3.1.15
   Glycerol 3-phosphate + Palmitoyl-ACP (n-C16:0ACP) -> 1-hexadecanoyl-sn-glycerol 3-phosphate + acyl carrier protein  (cytosol)
   Genes: 192222.29.peg.346 and 192222.29.peg.318

63. palmitoyl-1-acylglycerol-3-phosphate O-acyltransferase (ACOAAGPAT160), EC 2.3.1.51
   1-hexadecanoyl-sn-glycerol 3-phosphate + Palmitoyl-CoA (n-C16:0CoA) -> Coenzyme A + 1,2-dihexadecanoyl-sn-glycerol 3-phosphate  (cytosol)
   Genes: 192222.29.peg.504

64. CDP-diacylglycerol synthetase (n-C16:0) (DASYN160), EC 2.7.7.41
   CTP + proton + 1,2-dihexadecanoyl-sn-glycerol 3-phosphate -> CDP-1,2-dihexadecanoylglycerol + Diphosphate  (cytosol)
   Genes: 192222.29.peg.1318

65. Phosphatidylglycerol synthase (n-C16:0) (PGSA160), EC 2.7.8.5
   CDP-1,2-dihexadecanoylglycerol + Glycerol 3-phosphate -> CMP + proton + Phosphatidylglycerophosphate (dihexadecanoyl, n-C16:0)  (cytosol)
   Genes: 192222.29.peg.1040

66. phosphatidylglycerol phosphate phosphatase (n-C16:0) (PGPP160), EC 3.1.3.27
   Water + Phosphatidylglycerophosphate (dihexadecanoyl, n-C16:0) -> Phosphatidylglycerol (dihexadecanoyl, n-C16:0) + hydrogenphosphate  (cytosol)
   Genes: 192222.29.peg.1576

67. Phospholipase A1 (phosphatidylglycerol, n-C16:0) (PLIPA1G160), EC 3.1.1.32
   Water + Phosphatidylglycerol (dihexadecanoyl, n-C16:0) -> 2-Acyl-sn-glycero-3-phosphoglycerol (n-C16:0) + proton + Hexadecanoate (n-C16:0)  (cytosol)
   Genes: 192222.29.peg.1322

68. Phospholipase A2 (phosphatidylglycerol, n-C16:0) (PLIPA2G160), EC 3.1.1.4
   Water + Phosphatidylglycerol (dihexadecanoyl, n-C16:0) -> 1-Acyl-sn-glycero-3-phosphoglycerol (n-C16:0) + proton + Hexadecanoate (n-C16:0)  (cytosol)
   Genes: 192222.29.peg.1322

69. Phosphatidylserine syntase (n-C16:0) (PSSA160), EC 2.7.8.8
   CDP-1,2-dihexadecanoylglycerol + L-serine -> CMP + proton + phosphatidylserine (dihexadecanoyl, n-C16:0)  (cytosol)
   Genes: 192222.29.peg.1087

70. Phosphatidylserine decarboxylase (n-C16:0) (PSD160), EC 4.1.1.65
   proton + phosphatidylserine (dihexadecanoyl, n-C16:0) -> Carbon dioxide + phosphatidylethanolamine (dihexadecanoyl, n-C16:0)  (cytosol)
   Genes: 192222.29.peg.828

71. Phospholipase A1 (phosphatidylethanolamine, n-C16:0) (PLIPA1E160), EC 3.1.1.32
   Water + phosphatidylethanolamine (dihexadecanoyl, n-C16:0) -> 2-Acyl-sn-glycero-3-phosphoethanolamine (n-C16:0) + proton + Hexadecanoate (n-C16:0)  (cytosol)
   Genes: 192222.29.peg.1322

72. Phospholipase A2 (phosphatidylethanolamine, n-C16:0) (PLIPA2E160), EC 3.1.1.4
   Water + phosphatidylethanolamine (dihexadecanoyl, n-C16:0) -> 1-Acyl-sn-glycero-3-phosphoethanolamine (n-C16:0) + proton + Hexadecanoate (n-C16:0)  (cytosol)
   Genes: 192222.29.peg.1322

73. Phospholipase A1 (phosphatidate, n-C16:0) (PLIPA1A160), EC 3.1.1.32
   Water + 1,2-dihexadecanoyl-sn-glycerol 3-phosphate -> 2-hexadecanoyl-sn-glycerol 3-phosphate + Hexadecanoate (n-C16:0)  (cytosol)
   Genes: 192222.29.peg.1322

74. Phospholipase A2 (phosphatidate, n-C16:0) (PLIPA2A160), EC 3.1.1.4
   Water + 1,2-dihexadecanoyl-sn-glycerol 3-phosphate -> 1-hexadecanoyl-sn-glycerol 3-phosphate + proton + Hexadecanoate (n-C16:0)  (cytosol)
   Genes: 192222.29.peg.1322

75. 1-hexadecanoyl-sn-glycerol 3-phosphate O-acyltransferase (n-C16:0) (AGPAT160), EC 2.3.1.51
   1-hexadecanoyl-sn-glycerol 3-phosphate + Palmitoyl-ACP (n-C16:0ACP) -> acyl carrier protein + 1,2-dihexadecanoyl-sn-glycerol 3-phosphate  (cytosol)
   Genes: 192222.29.peg.504

76. glycerol-3-phosphate acyltransferase (C16:1) (G3PAT161), EC 2.3.1.15
   Glycerol 3-phosphate + cis-hexadec-9-enoyl-[acyl-carrier protein] (n-C16:1) -> 1-hexadec-9-enoyl-sn-glycerol 3-phosphate + acyl carrier protein  (cytosol)
   Genes: 192222.29.peg.346 and 192222.29.peg.318

77. 1-hexadec-7-enoyl-sn-glycerol 3-phosphate O-acyltransferase (n-C16:1) (AGPAT161), EC 2.3.1.51
   1-hexadec-9-enoyl-sn-glycerol 3-phosphate + cis-hexadec-9-enoyl-[acyl-carrier protein] (n-C16:1) -> acyl carrier protein + 1,2-dihexadec-9-enoyl-sn-glycerol 3-phosphate  (cytosol)
   Genes: 192222.29.peg.504

78. CDP-diacylglycerol synthetase (n-C16:1) (DASYN161), EC 2.7.7.41
   CTP + proton + 1,2-dihexadec-9-enoyl-sn-glycerol 3-phosphate -> CDP-1,2-dihexadec-9-enoylglycerol + Diphosphate  (cytosol)
   Genes: 192222.29.peg.1318

79. Phosphatidylglycerol synthase (n-C16:1) (PGSA161), EC 2.7.8.5
   CDP-1,2-dihexadec-9-enoylglycerol + Glycerol 3-phosphate -> CMP + proton + Phosphatidylglycerophosphate (dihexadec-9-enoyl, n-C16:1)  (cytosol)
   Genes: 192222.29.peg.1040

80. phosphatidylglycerol phosphate phosphatase (n-C16:1) (PGPP161), EC 3.1.3.27
   Water + Phosphatidylglycerophosphate (dihexadec-9-enoyl, n-C16:1) -> Phosphatidylglycerol (dihexadec-9-enoyl, n-C16:1) + hydrogenphosphate  (cytosol)
   Genes: 192222.29.peg.1576

81. Phospholipase A1 (phosphatidylglycerol, n-C16:1) (PLIPA1G161), EC 3.1.1.32
   Water + Phosphatidylglycerol (dihexadec-9-enoyl, n-C16:1) -> 2-Acyl-sn-glycero-3-phosphoglycerol (n-C16:1) + proton + Hexadecenoate (n-C16:1)  (cytosol)
   Genes: 192222.29.peg.1322

82. Phospholipase A2 (phosphatidylglycerol, n-C16:1) (PLIPA2G161), EC 3.1.1.4
   Water + Phosphatidylglycerol (dihexadec-9-enoyl, n-C16:1) -> 1-Acyl-sn-glycero-3-phosphoglycerol (n-C16:1) + proton + Hexadecenoate (n-C16:1)  (cytosol)
   Genes: 192222.29.peg.1322

83. Phosphatidylserine syntase (n-C16:1) (PSSA161), EC 2.7.8.8
   CDP-1,2-dihexadec-9-enoylglycerol + L-serine -> CMP + proton + phosphatidylserine (dihexadec-9-enoyl, n-C16:1)  (cytosol)
   Genes: 192222.29.peg.1087

84. Phosphatidylserine decarboxylase (n-C16:1) (PSD161), EC 4.1.1.65
   proton + phosphatidylserine (dihexadec-9-enoyl, n-C16:1) -> Carbon dioxide + phosphatidylethanolamine (dihexadec-9enoyl, n-C16:1)  (cytosol)
   Genes: 192222.29.peg.828

85. Phospholipase A1 (phosphatidylethanolamine, n-C16:1) (PLIPA1E161), EC 3.1.1.32
   Water + phosphatidylethanolamine (dihexadec-9enoyl, n-C16:1) -> 2-Acyl-sn-glycero-3-phosphoethanolamine (n-C16:1) + proton + Hexadecenoate (n-C16:1)  (cytosol)
   Genes: 192222.29.peg.1322

86. Phospholipase A2 (phosphatidylethanolamine, n-C16:1) (PLIPA2E161), EC 3.1.1.4
   Water + phosphatidylethanolamine (dihexadec-9enoyl, n-C16:1) -> 1-Acyl-sn-glycero-3-phosphoethanolamine (n-C16:1) + proton + Hexadecenoate (n-C16:1)  (cytosol)
   Genes: 192222.29.peg.1322

87. Phospholipase A1 (phosphatidate, n-C16:1) (PLIPA1A161), EC 3.1.1.32
   Water + 1,2-dihexadec-9-enoyl-sn-glycerol 3-phosphate -> 2-hexadec-9-enoyl-sn-glycerol 3-phosphate + Hexadecenoate (n-C16:1)  (cytosol)
   Genes: 192222.29.peg.1322

88. Phospholipase A2 (phosphatidate, n-C16:1) (PLIPA2A161), EC 3.1.1.4
   Water + 1,2-dihexadec-9-enoyl-sn-glycerol 3-phosphate -> 1-hexadec-9-enoyl-sn-glycerol 3-phosphate + proton + Hexadecenoate (n-C16:1)  (cytosol)
   Genes: 192222.29.peg.1322

89. glycerol-3-phosphate acyltransferase (C18:0) (G3PAT180), EC 2.3.1.15
   Glycerol 3-phosphate + Octadecanoyl-ACP (n-C18:0ACP) -> 1-octadecanoyl-sn-glycerol 3-phosphate + acyl carrier protein  (cytosol)
   Genes: 192222.29.peg.346 and 192222.29.peg.318

90. 1-octadecanoyl-sn-glycerol 3-phosphate O-acyltransferase (n-C18:0) (AGPAT180), EC 2.3.1.51
   1-octadecanoyl-sn-glycerol 3-phosphate + Octadecanoyl-ACP (n-C18:0ACP) -> acyl carrier protein + 1,2-dioctadecanoyl-sn-glycerol 3-phosphate  (cytosol)
   Genes: 192222.29.peg.504

91. Phospholipase A1 (phosphatidate, n-C18:0) (PLIPA1A180), EC 3.1.1.32
   Water + 1,2-dioctadecanoyl-sn-glycerol 3-phosphate -> 2-octadecanoyl-sn-glycerol 3-phosphate + octadecanoate (n-C18:0)  (cytosol)
   Genes: 192222.29.peg.1322